One subsystem of allOutput (diCenzo-GC/S_meliloti_pSymA_swapping), a genome-scale metabolic model of an organism or community that the file does not name: 6 reactions and 8 genes.
The model file names no subsystems; reactions are grouped by the subsystem or pathway that their identifiers have in BiGG, VMH, KEGG or MetaCyc, so a group may be only a fragment of its pathway.

1. L-Pipecolate:oxygen 1,6-oxidoreductase, EC 1.5.3.7
   O2 + L-Pipecolate -> H2O2 + delta1-Piperideine-6-L-carboxylate  (cytosol)
   Genes: Annotated_BL225C.CDS.9165

2. L-Lysine 2,3-aminomutase, EC 5.4.3.2
   L-Lysine <-> L-beta-Lysine  (cytosol)
   Genes: Annotated_BL225C.CDS.10518

3. L-Lysine carboxy-lyase, EC 4.1.1.18
   H+ + L-Lysine -> CO2 + Cadaverine  (cytosol)
   Genes: Annotated_BL225C.CDS.11341 or Annotated_BL225C.CDS.9837

4. Butanoyl-CoA:(acceptor) 2,3-oxidoreductase, EC 1.3.1.44, 1.3.8.1
   NADH + H+ + Crotonyl-CoA -> NAD + Butyryl-CoA  (cytosol)
   Genes: Annotated_BL225C.CDS.11782 or Annotated_BL225C.CDS.9207 or Annotated_BL225C.CDS.11177

5. 5-Aminopentanamide amidohydrolase, EC 3.5.1.30
   H2O + 5-Aminopentanamide -> NH3 + 5-Aminopentanoate  (cytosol)
   Genes: Annotated_BL225C.CDS.9454

6. 6-Amino-2-oxohexanoate cyclation
   2-Oxo-6-aminocaproate -> H2O + H+ + delta1-Piperideine-2-carboxylate  (cytosol)
   Genes: unknown gene (can also be spontaneous)

Subsystem: Lysine degradation